colupulone and cohumulone biosynthesis in [Clostridium] innocuum
Subsystem of Clostridium_innocuum_HFG2 (aitorres2/Analysis-of-Metabolic-Interactions-in-a-Synthetic-Consortium-Including-Butyrogenic-Gut-Microbes), a genome-scale metabolic model of [Clostridium] innocuum. It holds 3 reactions.

reaction | equation | compartment | EC | gene rule | PMID
Acetate:CoA ligase (AMP-forming) | ATP + CoA + Acetate -> PPi + H+ + AMP + Acetyl-CoA | cytosol | 6.2.1.1 | - | -
ATP:acetate adenylyltransferase | ATP + Acetate -> PPi + Acetyl adenylate | cytosol | 6.2.1.1 | - | -
acetyl adenylate:CoA acetyltransferase | CoA + Acetyl adenylate -> H+ + AMP + Acetyl-CoA | cytosol | 6.2.1.1 | - | -